Fructose and mannose metabolism in an organism or community that the file does not name
Subsystem of ModelinRefCondition_pre8 (SystemsBioinformatics/cbmpy), a genome-scale metabolic model of an organism or community that the file does not name. It holds 3 reactions.
The model file names no subsystems; reactions are grouped by the subsystem or pathway that their identifiers have in BiGG, VMH, KEGG or MetaCyc, so a group may be only a fragment of its pathway.

- H+ + NADPH + GDP-4-dehydro-6-deoxy-D-mannose => NADP+ + GDP-L-fucose in the cytosol. GDP-L-fucose synthase (EC 1.1.1.271), no gene assigned.
- D-Fructose 1-phosphate <=> D-Glyceraldehyde + Dihydroxyacetone phosphate in the cytosol. D-Fructose 1-phosphate D-glyceraldehyde-3-phosphate-lyase (EC 4.1.2.13), no gene assigned.
- H+ + GTP + D-Mannose 1-phosphate => Diphosphate + GDP-D-mannose in the cytosol. mannose-1-phosphate guanylyltransferase (EC 2.7.7.13), no gene assigned.